Cardiolipin Biosynthesis CL(13:0/13:0/22:0/24:0) (SMP0665724)

Organism: Rattus norvegicus
Category: Metabolite Pathway / Metabolic
Propagated by homology from SMP0225220

Description
Cardiolipin (CL) is an important component of the inner mitochondrial membrane where it constitutes about 20% of the total lipid composition. It is essential for the optimal function of numerous enzymes that are involved in mitochondrial energy metabolism (Wikipedia). Cardiolipin biosynthesis occurs mainly in the mitochondria, but there also exists an alternative synthesis route for CDP-diacylglycerol that takes place in the endoplasmic reticulum. This second route may supplement this pathway. All membrane-localized enzymes are coloured dark green in the image. First, dihydroxyacetone phosphate (or glycerone phosphate) from glycolysis is used by the cytosolic enzyme glycerol-3-phosphate dehydrogenase [NAD(+)] to synthesize sn-glycerol 3-phosphate. Second, the mitochondrial outer membrane enzyme glycerol-3-phosphate acyltransferase esterifies an acyl-group to the sn-1 position of sn-glycerol 3-phosphate to form 1-acyl-sn-glycerol 3-phosphate (lysophosphatidic acid or LPA). Third, the enzyme 1-acyl-sn-glycerol-3-phosphate acyltransferase converts LPA into phosphatidic acid (PA or 1,2-diacyl-sn-glycerol 3-phosphate) by esterifying an acyl-group to the sn-2 position of the glycerol backbone. PA is then transferred to the inner mitochondrial membrane to continue cardiolipin synthesis. Fourth, magnesium-dependent phosphatidate cytidylyltransferase catalyzes the conversion of PA into CDP-diacylglycerol. Fifth, CDP-diacylglycerol--glycerol-3-phosphate 3-phosphatidyltransferase synthesizes phosphatidylglycerophosphate (PGP). Sixth, phosphatidylglycerophosphatase and protein-tyrosine phosphatase dephosphorylates PGP to form phosphatidylglycerol (PG). Last, cardiolipin synthase catalyzes the synthesis of cardiolipin by transferring a phosphatidyl group from a second CDP-diacylglycerol to PG. It requires a divalent metal cation cofactor.

References
PMID 15057822, PMID 22673903, PMID 15489334, PMID 15632090